One subsystem of Path2Models BMID000000141974, a genome-scale metabolic model of Tolumonas auensis (strain DSM 9187 / TA4): 17 reactions and 35 genes.
The model assigns no subsystems; reactions are grouped by the KEGG pathway of their KEGG reaction, so a group may be only a fragment of its pathway. Arrows are two-way because the pipeline did not curate directions.

1. Succinate-semialdehyde:NAD+ oxidoreductase, EC 1.2.1.16, 1.2.1.24
   2 H(+) + NADH(2-) + succinate(2-) <-> 4-oxobutanoate + H2O + NAD(+)  (intracellular)
   Genes: Tola_1107 or MetaCyc_GHEF_1146_MONOMER

2. butanal:NAD+ oxidoreductase (CoA-acylating), EC 1.2.1.10, 1.2.1.57
   H(+) + NADH(2-) + butanoyl-CoA <-> butanal + CoA + NAD(+)  (intracellular)
   Genes: Tola_2176

3. R03544, EC 1.1.1.-
   H(+) + NADH(2-) + butanal <-> butan-1-ol + NAD(+)  (intracellular)
   Genes: Tola_1790 or Tola_1928

4. R03545, EC 1.1.1.-
   H(+) + butanal + NADPH <-> butan-1-ol + NADP(+)  (intracellular)
   Genes: Tola_1790 or Tola_1928 or MetaCyc_GHEF_2363_MONOMER

5. Succinate-semialdehyde:NADP+ oxidoreductase, EC 1.2.1.16, 1.2.1.79
   2 H(+) + succinate(2-) + NADPH <-> 4-oxobutanoate + H2O + NADP(+)  (intracellular)
   Genes: Tola_1107

6. (R)-3-Hydroxybutanoyl-CoA:NADP+ oxidoreductase, EC 1.1.1.36
   H(+) + acetoacetyl-CoA(4-) + NADPH <-> (R)-3-hydroxybutanoyl-CoA(4-) + NADP(+)  (intracellular)
   Genes: Tola_2469

7. R04254, EC 2.3.1.-
   CoA + poly(3-hydroxybutyrate) <-> (R)-3-hydroxybutanoyl-CoA(4-)  (intracellular)
   Genes: Tola_2475

8. (3R)-3-Hydroxybutanoyl-CoA hydro-lyase, EC 1.1.1.36, 4.2.1.55
   H2O + crotonoyl-CoA(4-) <-> (R)-3-hydroxybutanoyl-CoA(4-)  (intracellular)

9. butanal:NADP+ oxidoreductase (CoA-acylating), EC 1.2.1.10, 1.2.1.57
   H(+) + butanoyl-CoA + NADPH <-> butanal + CoA + NADP(+)  (intracellular)
   Genes: MetaCyc_GHEF_2242_MONOMER

10. 4-aminobutanoate:2-oxoglutarate aminotransferase, EC 2.6.1.19
   4-oxobutanoate + L-glutamate <-> 4-aminobutanoate + 2-oxoglutarate  (intracellular)
   Genes: Tola_1106 or MetaCyc_GHEF_1145_MONOMER

11. 4-aminobutyrate transaminase (pyruvate dependent), EC 2.6.1.-, 2.6.1.96
   4-oxobutanoate + L-alanine zwitterion <-> 4-aminobutanoate + pyruvate  (intracellular)
   Genes: Tola_1106

12. pyruvate:pyruvate acetaldehydetransferase (decarboxylating), EC 2.2.1.6, 4.1.3.18
   H(+) + 2 pyruvate <-> CO(2) + 2-acetyllactate  (intracellular)
   Genes: Tola_0611 or Tola_0612 or Tola_3090 or Tola_3091 or MetaCyc_GHEF_635_MONOMER or MetaCyc_GHEF_3211_MONOMER or MetaCyc_GHEF_636_MONOMER

13. pyruvate:ferredoxin 2-oxidoreductase (CoA-acetylating), EC 1.2.7.-, 1.2.7.1
   H(+) + CO(2) + reduced ferredoxin + acetyl-CoA(4-) <-> CoA + oxidized ferredoxin + pyruvate  (intracellular)
   Genes: Tola_0881 or Tola_1209 or Tola_1902 or Tola_2307 or Tola_2574 or Tola_2575 or Tola_2576 or Tola_1996 or MetaCyc_GHEF_2060_MONOMER

14. Acetyl-CoA:formate C-acetyltransferase, EC 1.97.1.4, 2.3.1.54
   CoA + pyruvate <-> acetyl-CoA(4-) + formate  (intracellular)
   Genes: Tola_0881 or Tola_1902 or Tola_2307 or Tola_1209 or Tola_2574 or Tola_2575 or Tola_2576 or MetaCyc_GHEF_913_MONOMER or MetaCyc_GHEF_1961_MONOMER or MetaCyc_GHEF_2377_MONOMER

15. Butanoyl-CoA:acetate CoA-transferase, EC 2.8.3.8
   acetyl-CoA(4-) + butyrate <-> butanoyl-CoA + acetate  (intracellular)

16. Butanoyl-CoA:(acceptor) 2,3-oxidoreductase, EC 1.3.1.44, 1.3.8.1, 1.3.99.2
   H(+) + NADH(2-) + crotonoyl-CoA(4-) <-> butanoyl-CoA + NAD(+)  (intracellular)

17. Succinate:ubiquinone oxidoreductase, EC 1.3.5.1
   succinate(2-) + Ubiquinone <-> Ubiquinol + fumarate(2-)  (intracellular)
   Genes: Tola_2490 or Tola_2491 or Tola_2492 or Tola_2493 or Tola_2554

Subsystem: Butanoate metabolism